# Cardiolipin Biosynthesis CL(i-12:0/i-20:0/i-15:0/a-13:0) (SMP0053809, PW054717)

Organism: Homo sapiens
Category: Disease

## Description
Cardiolipin (CL) is an important component of the inner mitochondrial membrane where it constitutes about 20% of the total lipid composition. It is essential for the optimal function of numerous enzymes that are involved in mitochondrial energy metabolism. (Wikipedia) Cardiolipin biosynthesis occurs mainly in the mitochondria, but there also exists an alternative synthesis route for CDP-diacylglycerol that takes place in the endoplasmic reticulum. This second route may supplement this pathway. All membrane-localized enzymes are coloured dark green in the image. First, dihydroxyacetone phosphate (or glycerone phosphate) from glycolysis is used by the cytosolic enzyme glycerol-3-phosphate dehydrogenase [NAD(+)] to synthesize sn-glycerol 3-phosphate. Second, the mitochondrial outer membrane enzyme glycerol-3-phosphate acyltransferase esterifies an acyl-group to the sn-1 position of sn-glycerol 3-phosphate to form 1-acyl-sn-glycerol 3-phosphate (lysophosphatidic acid or LPA). Third, the enzyme 1-acyl-sn-glycerol-3-phosphate acyltransferase converts LPA into phosphatidic acid (PA or 1,2-diacyl-sn-glycerol 3-phosphate) by esterifying an acyl-group to the sn-2 position of the glycerol backbone. PA is then transferred to the inner mitochondrial membrane to continue cardiolipin synthesis. Fourth, magnesium-dependent phosphatidate cytidylyltransferase catalyzes the conversion of PA into CDP-diacylglycerol. Fifth, CDP-diacylglycerol--glycerol-3-phosphate 3-phosphatidyltransferase synthesizes phosphatidylglycerophosphate (PGP). Sixth, phosphatidylglycerophosphatase and protein-tyrosine phosphatase dephosphorylates PGP to form phosphatidylglycerol (PG). Last, cardiolipin synthase catalyzes the synthesis of cardiolipin by transferring a phosphatidyl group from a second CDP-diacylglycerol to PG. It requires a divalent metal cation cofactor. Newly synthesized cardiolipins undergo remodeling, a process carried out by the enzyme tafazzin. A mutated tafazzin gene disrupts this post-synthetic remodeling and causes Barth syndrome (BTHS), an X-linked human disease (PMID: 16973164). BTHS patients seem to lack acyl specificity and consequently, many potential cardiolipin species can exist (PMID: 16226238).

## Reactions and transport
1. NADH + Dihydroxyacetone phosphate + Hydrogen Ion => NAD + Glycerol 3-phosphate; enzyme: Glycerol-3-phosphate dehydrogenase [NAD(+)], cytoplasmic (GPD1)
2. Isododecanoyl-CoA + Glycerol 3-phosphate => Coenzyme A + LPA(i-12:0/0:0); enzyme: Glycerol-3-phosphate acyltransferase 1, mitochondrial (GPAM)
3. LPA(i-12:0/0:0) + Isoeicosanoyl-CoA => Coenzyme A + PA(i-12:0/i-20:0); enzyme: 1-acyl-sn-glycerol-3-phosphate acyltransferase epsilon (AGPAT5)
4. Cytidine triphosphate + PA(i-12:0/i-20:0) => CDP-DG(i-12:0/i-20:0) + Pyrophosphate; enzyme: Phosphatidate cytidylyltransferase 2 (CDS2); EC 2.7.7.41
5. CDP-DG(i-12:0/i-20:0) + Glycerol 3-phosphate => Cytidine monophosphate + PGP(i-12:0/i-20:0); enzyme: CDP-diacylglycerol--glycerol-3-phosphate 3-phosphatidyltransferase, mitochondrial (PGS1); EC 2.7.8.5
6. Water + PGP(i-12:0/i-20:0) => Phosphate + PG(i-12:0/i-20:0); enzyme: Phosphatidylglycerophosphatase and protein-tyrosine phosphatase 1 (PTPMT1)
7. CDP-DG(i-15:0/a-13:0) + PG(i-12:0/i-20:0) => Cytidine monophosphate + CL(i-12:0/i-20:0/i-15:0/a-13:0); enzyme: Cardiolipin synthase (CRLS1)

## Linked pathways
Glycolysis via Dihydroxyacetone phosphate

## Proteins
Phosphatidate cytidylyltransferase 2 (CDS2, O95674); Cardiolipin synthase (CRLS1, Q9UJA2); CDP-diacylglycerol--glycerol-3-phosphate 3-phosphatidyltransferase, mitochondrial (PGS1, Q32NB8); Glycerol-3-phosphate acyltransferase 1, mitochondrial (GPAM, Q9HCL2); Glycerol-3-phosphate dehydrogenase [NAD(+)], cytoplasmic (GPD1, P21695); Phosphatidylglycerophosphatase and protein-tyrosine phosphatase 1 (PTPMT1, Q8WUK0); 1-acyl-sn-glycerol-3-phosphate acyltransferase epsilon (AGPAT5, Q9NUQ2)

## Metabolites
CDP-DG(i-12:0/i-20:0); CDP-DG(i-15:0/a-13:0); CL(i-12:0/i-20:0/i-15:0/a-13:0); Coenzyme A; Cytidine monophosphate; Cytidine triphosphate; Dihydroxyacetone phosphate; Glycerol 3-phosphate; Hydrogen Ion; Isododecanoyl-CoA; Isoeicosanoyl-CoA; LPA(i-12:0/0:0); NAD; NADH; PA(i-12:0/i-20:0); PG(i-12:0/i-20:0); PGP(i-12:0/i-20:0); Phosphate; Pyrophosphate; Water

## References
PMID 16678169, PMID 21173190, PMID 22409430, PMID 18238778, PMID 16460752, PMID 24549054, PMID 7772607, PMID 14702039, PMID 17974005